Path2Models BMID000000141177: Nitrogen metabolism
Organism: Buchnera aphidicola subsp. Baizongia pistaciae (strain Bp)
3 reactions and 2 genes.
The model assigns no subsystems; reactions are grouped by the KEGG pathway of their KEGG reaction, so a group may be only a fragment of its pathway. Arrows are two-way because the pipeline did not curate directions.

1. Reduced flavodoxin:dinitrogen oxidoreductase (ATP-hydrolysing) (MNXR59798_i), EC 1.19.6.1
   H2O + ATP + 6 a reduced flavodoxin + dinitrogen <=> 2 NH4(+) + 6 an oxidized flavodoxin + ADP + phosphate  (intracellular)
   Genes: bbp277

2. reduced ferredoxin:dinitrogen oxidoreductase (ATP-hydrolysing) (MNXR56267_i), EC 1.18.6.1
   8 H(+) + 8 reduced ferredoxin + 16 H2O + 16 ATP + dinitrogen <=> 2 NH4(+) + 8 oxidized ferredoxin + 16 ADP + 16 phosphate + H2  (intracellular)
   Genes: bbp277

3. carbonate hydro-lyase (carbon-dioxide-forming) (MNXR2856_i), EC 1.6.5.4, 4.2.1.1
   H(+) + bicarbonate <=> CO(2) + H2O  (intracellular)
   Genes: MetaCyc_MONOMER_5939

Genes: bbp277, MetaCyc_MONOMER_5939